45067.5 (emmamglass/PATHGENN): Toluene degradation
Organism: Legionella lansingensis
4 reactions and 3 genes.
The model file names no subsystems; reactions are grouped by the subsystem or pathway that their identifiers have in BiGG, VMH, KEGG or MetaCyc, so a group may be only a fragment of its pathway.
Identifiers like cgl:NCgl2318 are KEGG genes, often of other species, which seem to stand in for this genome's matching genes.

- 4-Methylmuconolactone => H+ + 3-Methyl-cis,cis-muconate in the cytosol. 4-Methylmuconolactone lyase (decyclizing) (EC 5.5.1.1, 5.5.1.7), encoded by cgl:NCgl2318.
- 3-Methyl-cis,cis-muconate + H+ <=> 3-Methylmuconolactone in the cytosol. muconate cycloisomerase (EC 5.5.1.1), encoded by cgl:NCgl2318.
- 2-Chloro-5-methyl-cis-dienelactone + H2O <=> 2-Chloro-5-methylmaleylacetate + H+ in the cytosol. Dienelactone Hydrolase (EC 3.1.1.45), encoded by ann:EH233_18185 or age:AA314_09908.
- 3-Chloro-2-methylmaleylacetate + H+ => 3-Chloro-2-methyldienelactone + H2O in the cytosol. Dienelactone Hydrolase (EC 3.1.1.45), encoded by ann:EH233_18185 or age:AA314_09908.

Genes: cgl:NCgl2318, ann:EH233_18185, age:AA314_09908